Roseibacterium-elongatum (paromita98/RECONSTRUCTION-OF-GENOME-SCALE-METABOLIC-MODEL): mevalonate pathway IV (archaea)
Organism: Roseicyclus elongatus
4 reactions and 5 genes.

1. Acetyl-CoA:acetyl-CoA C-acetyltransferase (rxn00178_c0), EC 2.3.1.9
   2 Acetyl-CoA ⇌ CoA + Acetoacetyl-CoA  (cytosol)
   Genes: NZ_CP004372_1_2277660_2278862 or NZ_CP004372_1_3500904_3502112 or NZ_CP004372_1_807003_805837 or NZ_CP004372_1_977995_976835
   KEGG R00238; MetaNetX MNXR95194

2. Isopentenyl-diphosphate delta3-delta2-isomerase (rxn00830_c0), EC 5.3.3.2
   Isopentenyldiphosphate ⇌ DMAPP  (cytosol)
   Genes: NZ_CP004372_1_1078274_1077777
   KEGG R01123; MetaNetX MNXR100796

3. butanoyl-CoA:acetyl-CoA C-butanoyltransferase (rxn00874_c0), EC 2.3.1.9, 2.3.1.16
   Acetyl-CoA + Butyryl-CoA ⇌ CoA + 3-Oxohexanoyl-CoA  (cytosol)
   Genes: NZ_CP004372_1_2277660_2278862
   KEGG R01177; MetaNetX MNXR95196

4. Isopentenyl phosphate isomerase (rxn13773_c0), EC 5.3.3.2
   Isopentenyl phosphate ⇌ DMAP  (cytosol)
   Genes: NZ_CP004372_1_1078274_1077777